Murein Biosynthesis in an organism or community that the file does not name
Subsystem of SRR9220250.asm1 (Gibbons-Lab/2021_microbiome_course_data), a genome-scale metabolic model of an organism or community that the file does not name. It holds 5 reactions and 4 genes.
The model file names no subsystems; reactions are grouped by the subsystem or pathway that their identifiers have in BiGG, VMH, KEGG or MetaCyc, so a group may be only a fragment of its pathway.

- H2O + Two linked disacharide pentapeptide and tripeptide murein units (uncrosslinked, middle of chain) => D-Alanine + Two linked disacharide tetrapeptide and tripeptide murein units (uncrosslinked, middle of chain) in the periplasm. Murein D,D-carboxypeptidase (murein5p3p) (periplasm) (EC 3.4.16.4), no gene assigned. MetaNetX MNXR143209.
- 2 Undecaprenyl-diphospho-N-acetylmuramoyl-(N-acetylglucosamine)-L-ala-D-glu-meso-2,6-diaminopimeloyl-D-ala-D-ala [cytosol] => 2 H+ [cytosol] + Two linked disacharide pentapeptide murein units (uncrosslinked, middle of chain) [periplasm] + 2 Undecaprenyl diphosphate [cytosol]. Murein polymerizing transglycosylase, encoded by k141_1_19 or k141_1_24 or k141_83_47 or (k141_1_19 and k141_83_47). MetaNetX MNXR143249.
- Two linked disacharide pentapeptide murein units (uncrosslinked, middle of chain) => D-Alanine + Two disacharide linked murein units, pentapeptide crosslinked tetrapeptide (A2pm->D-ala) (middle of chain) in the periplasm. Murein crosslinking transpeptidase 1A:(A2pm->D-ala) (periplasm), encoded by k141_1_24 or k141_38_17 or k141_83_47 or (k141_1_24 and k141_38_17). MetaNetX MNXR101426.
- H2O + Two disacharide linked murein units, pentapeptide crosslinked tetrapeptide (A2pm->D-ala) (middle of chain) => D-Alanyl-D-alanine + Two disacharide linked murein units, tripeptide crosslinked tetrapeptide (A2pm->D-ala) (middle of chain) in the periplasm. Murein L,D-carboxypeptidase (murein5px4p) (periplasm) (EC 3.4.17.13), no gene assigned. MetaNetX MNXR143237.
- Two linked disacharide pentapeptide murein units (uncrosslinked, middle of chain) => D-Alanyl-D-alanine + Two disacharide linked murein units, pentapeptide corsslinked tripeptide (A2pm->A2pm) (middle of chain) in the periplasm. Murein crosslinking transpeptidase 1B:(A2pm->A2pm) (periplasm), encoded by k141_83_47. MetaNetX MNXR143204.

Genes: k141_1_24, k141_38_17, k141_83_47, k141_1_19